Thiamine metabolism in Prevotella histicola JCM 15637 DNF00424
Subsystem of AGORA2 Prevotella histicola JCM 15637 DNF00424, a genome-scale metabolic model of Prevotella histicola JCM 15637 DNF00424, version 2.01. It holds 5 reactions and 4 genes.
Reactions are grouped by the subsystem they have in other AGORA2 strains.

reaction | equation | compartment | EC | gene rule | PMID
hydroxymethylpyrimidine kinase (ATP) | 4-Amino-5-hydroxymethyl-2-methylpyrimidine + ATP → 4-Amino-2-methyl-5-phosphomethylpyrimidine + ADP + proton | cytoplasm | 2.7.1.49 | JCM15637_RS06005 | -
phosphomethylpyrimidine kinase | 4-Amino-2-methyl-5-phosphomethylpyrimidine + ATP → 2-Methyl-4-amino-5-hydroxymethylpyrimidine diphosphate + ADP | cytoplasm | 2.7.4.7 | JCM15637_RS06005 | -
thiazole phosphate synthesis | ATP + L-cysteine + 1-deoxy-D-xylulose 5-phosphate + L-tyrosine → 4-Hydroxy-benzyl alcohol + 4-Methyl-5-(2-phosphoethyl)-thiazole + L-alanine + AMP + Carbon dioxide + Water + proton + Diphosphate | cytoplasm | - | JCM15637_RS07960 and unknown genes | -
Thiamin Pyrophosphokinase (Ec 2.7.6.2) | ATP + Thiamin → AMP + proton + Thiamine diphosphate | cytoplasm | 2.7.6.2 | JCM15637_RS13255 | -
thiamine-phosphate kinase | ATP + Thiamin monophosphate → ADP + Thiamine diphosphate | cytoplasm | 2.7.4.16 | JCM15637_RS02900 | -

Genes: JCM15637_RS06005, JCM15637_RS07960, JCM15637_RS13255, JCM15637_RS02900